A KEGG organism pathway
Organism: Clostridium tetani E88 (Prokaryotes > Bacteria > Clostridia > Clostridium)
Derived from the reference map by orthology, which does not show that the pathway is active here.

[Reaction sequence 1 (genes listed for only part of it)]
(1) Phosphoenolpyruvate + D-Erythrose 4-phosphate => 2-Dehydro-3-deoxy-D-arabino-heptonate 7-phosphate. Phosphoenolpyruvate + D-Erythrose 4-phosphate + H2O <=> 2-Dehydro-3-deoxy-D-arabino-heptonate 7-phosphate + Orthophosphate (R01826, EC 2.5.1.54). Catalysed by 3-deoxy-7-phosphoheptulonate synthase: CTC_01618.
(2) 2-Dehydro-3-deoxy-D-arabino-heptonate 7-phosphate => 3-Dehydroquinate. 2-Dehydro-3-deoxy-D-arabino-heptonate 7-phosphate <=> 3-Dehydroquinate + Orthophosphate (R03083, EC 4.2.3.4). Catalysed by 3-dehydroquinate synthase: CTC_01620.
(3) 3-Dehydroquinate <=> 3-Dehydroshikimate. 3-Dehydroquinate <=> 3-Dehydroshikimate + H2O (R03084, EC 4.2.1.10). Catalysed by 3-dehydroquinate dehydratase II: CTC_01593.
(4) 3-Dehydroshikimate <=> Shikimate. Reaction R02413. No gene is listed for this step.
(5) Shikimate => Shikimate 3-phosphate. ATP + Shikimate <=> ADP + Shikimate 3-phosphate (R02412, EC 2.7.1.71). Catalysed by shikimate kinase: CTC_01594.
(6) Shikimate 3-phosphate <=> 5-O-(1-Carboxyvinyl)-3-phosphoshikimate. Phosphoenolpyruvate + Shikimate 3-phosphate <=> Orthophosphate + 5-O-(1-Carboxyvinyl)-3-phosphoshikimate (R03460, EC 2.5.1.19). Catalysed by 3-phosphoshikimate 1-carboxyvinyltransferase: CTC_01617.
(7) 5-O-(1-Carboxyvinyl)-3-phosphoshikimate => Chorismate. 5-O-(1-Carboxyvinyl)-3-phosphoshikimate <=> Chorismate + Orthophosphate (R01714, EC 4.2.3.5). Catalysed by chorismate synthase: CTC_02104.

[Further reactions]
Chorismate <=> Prephenate (R01715, EC 5.4.99.5). Catalysed by chorismate mutase: CTC_01316; chorismate mutase: CTC_00116.
Phenylpyruvate <=> L-Phenylalanine. L-Phenylalanine + 2-Oxoglutarate <=> Phenylpyruvate + L-Glutamate (R00694, EC 2.6.1.1). Catalysed by aspartate aminotransferase: CTC_01294, CTC_01309.
3-(4-Hydroxyphenyl)pyruvate <=> L-Tyrosine. L-Tyrosine + 2-Oxoglutarate <=> 3-(4-Hydroxyphenyl)pyruvate + L-Glutamate (R00734, EC 2.6.1.1). Catalysed by aspartate aminotransferase: CTC_01294, CTC_01309.

This pathway is Phenylalanine, tyrosine and tryptophan biosynthesis - Clostridium tetani E88.
KEGG pathway ctc00400
Class: Metabolism > Amino acid metabolism
